One subsystem of SRR9206068.asm1 (Gibbons-Lab/2021_microbiome_course_data), a genome-scale metabolic model of an organism or community that the file does not name: 7 reactions and 5 genes.
The model file names no subsystems; reactions are grouped by the subsystem or pathway that their identifiers have in BiGG, VMH, KEGG or MetaCyc, so a group may be only a fragment of its pathway.

reaction | equation | compartment | EC | gene rule | PMID
Dihydrodipicolinate reductase (NADH) reversible | 2,3-Dihydrodipicolinate + H+ + NADH → NAD+ + 2,3,4,5-Tetrahydrodipicolinate | cytosol | 1.3.1.26 | k141_56_191 | -
L-2,3,4,5-tetrahydrodipicolinate N2-acetyltransferase | Acetyl-CoA + H2O + 2,3,4,5-Tetrahydrodipicolinate ⇌ CoA + N-Acetyl-L-2-amino-6-oxopimelate | cytosol | 2.3.1.-, 2.3.1.89 | k141_43_155 or k141_43_66 | -
E N-acetyl-L,L-diaminopimelate aminotransferase | L-Glutamate + N-Acetyl-L-2-amino-6-oxopimelate ⇌ 2-Oxoglutarate + N6-Acetyl-LL-2,6-diaminoheptanedioate | cytosol | 2.6.1.- | k141_27_336 | -
AACT | Acetyl-CoA + 2-Oxoglutarate + H2O + 2 H+ ⇌ CoA + 2 Hydroxybutane 1 2 4 tricarboxylate C7H7O7 | cytosol | - | k141_42_95 | -
HCITI | 2 Hydroxybutane 1 2 4 tricarboxylate C7H7O7 ⇌ Homoisocitrate C7H7O7 | cytosol | - | - | -
HICITD | Homoisocitrate C7H7O7 + NAD+ ⇌ 2 Oxoadipate + CO2 + 3 H+ + NADH | cytosol | - | k141_42_95 | -
N-acetyl-L,L-diaminopimelate deacetylase | H2O + N6-Acetyl-LL-2,6-diaminoheptanedioate ⇌ LL-2,6-Diaminoheptanedioate + Acetate | cytosol | 3.5.1.47 | - | -

Subsystem: Lysine biosynthesis